Histidine metabolism in Prevotella intermedia ATCC 25611 = DSM 20706
Subsystem of 1122984.13 (emmamglass/PATHGENN), a genome-scale metabolic model of Prevotella intermedia ATCC 25611 = DSM 20706. It holds 4 reactions and 4 genes.
The model file names no subsystems; reactions are grouped by the subsystem or pathway that their identifiers have in BiGG, VMH, KEGG or MetaCyc, so a group may be only a fragment of its pathway.
Identifiers like pit:PIN17_A1823 are KEGG genes, often of other species, which seem to stand in for this genome's matching genes.

reaction | equation | compartment | EC | gene rule | PMID
4,5-Dihydro-4-oxo-5-imidazolepropanoate hydro-lyase | 4-Imidazolone-5-propanoate <=> H2O + Urocanate | cytosol | 4.2.1.49 | pit:PIN17_A1823 | -
5-Formiminotetrahydrofolate:L-glutamate N-formiminotransferase | 5-Formiminotetrahydrofolate + L-Glutamate <=> N-Formimino-L-glutamate + Tetrahydrofolate | cytosol | 2.1.2.5 | pit:PIN17_A1822 | -
L-Histidine Ammonia-Lyase (Urocanate-Forming) | L-Histidine => Urocanate + NH3 | cytosol | 4.3.1.3 | pit:PIN17_A1824 | -
4-imidazolone-5-propanoate amidohydrolase | H2O + 4-Imidazolone-5-propanoate => N-Formimino-L-glutamate | cytosol | 3.5.2.7 | pit:PIN17_A1825 | -

Genes: pit:PIN17_A1823, pit:PIN17_A1822, pit:PIN17_A1824, pit:PIN17_A1825